AGORA2 Escherichia coli DEC6C: Transport, periplasmatic (part 3 of 6)
Organism: Escherichia coli DEC6C
1154 reactions.

reaction | equation | compartment | EC | gene rule | PMID
beta-glucuronidase reaction product export cerivastatin-M23, periplasmatic | cerivastatin-M23 [cytosol] → cerivastatin-M23 [periplasm] | several | - | - | -
cerivastatin-M23 diffusion extracellular to periplasm | cerivastatin-M23 [extracellular space] ⇌ cerivastatin-M23 [periplasm] | several | - | - | -
cytosine diffusion extracellular to periplasm | cytosine [extracellular space] ⇌ cytosine [periplasm] | several | - | - | -
cytosine transport in via proton symport, periplasmatic | cytosine [periplasm] + proton [periplasm] → cytosine [cytosol] + proton [cytosol] | several | - | - | -
crotonobetaine diffusion extracellular to periplasm | crotonobetaine [extracellular space] ⇌ crotonobetaine [periplasm] | several | - | - | -
Crotonobetaine transport, periplasmatic | crotonobetaine [cytosol] → crotonobetaine [periplasm] | several | - | - | -
Cu2+ diffusion extracellular to periplasm | Cu2+ [extracellular space] ⇌ Cu2+ [periplasm] | several | - | - | -
Copper transport via ABC system, periplasmatic | ATP [cytosol] + Cu2+ [periplasm] + Water [cytosol] → ADP [cytosol] + Cu2+ [cytosol] + proton [cytosol] + hydrogenphosphate [cytosol] | several | - | - | -
Copper export via ATPase, periplasmatic | ATP [cytosol] + Cu2+ [cytosol] + Water [cytosol] → ADP [cytosol] + Cu2+ [periplasm] + proton [cytosol] + hydrogenphosphate [cytosol] | several | - | - | -
cerivastatin-M1-glucuronide diffusion extracellular to periplasm | cerivastatin-M1-glucuronide [extracellular space] ⇌ cerivastatin-M1-glucuronide [periplasm] | several | - | - | -
Glucuronate transport in via proton symport cerivastatin-M1-glucuronide, periplasmatic | cerivastatin-M1-glucuronide [periplasm] + proton [periplasm] → cerivastatin-M1-glucuronide [cytosol] + proton [cytosol] | several | - | - | -
cerivastatin-M23-glucuronide diffusion extracellular to periplasm | cerivastatin-M23-glucuronide [extracellular space] ⇌ cerivastatin-M23-glucuronide [periplasm] | several | - | - | -
Glucuronate transport in via proton symport cerivastatin-M23-glucuronide, periplasmatic | cerivastatin-M23-glucuronide [periplasm] + proton [periplasm] → cerivastatin-M23-glucuronide [cytosol] + proton [cytosol] | several | - | - | -
Cyanate diffusion extracellular to periplasm | Cyanate [extracellular space] ⇌ Cyanate [periplasm] | several | - | - | -
Cyanate transport via proton symport, periplasmatic | Cyanate [periplasm] + proton [periplasm] → Cyanate [cytosol] + proton [cytosol] | several | - | - | -
Cytidine diffusion extracellular to periplasm | Cytidine [extracellular space] ⇌ Cytidine [periplasm] | several | - | - | -
cytidine transport in via proton symport, periplasmatic | Cytidine [periplasm] + proton [periplasm] → Cytidine [cytosol] + proton [cytosol] | several | - | - | -
Cytidine Transport in via Sodium Symport, periplasmatic | Cytidine [periplasm] + Sodium [periplasm] → Cytidine [cytosol] + Sodium [cytosol] | several | - | - | -
Clonazepam diffusion extracellular to periplasm | Clonazepam [extracellular space] ⇌ Clonazepam [periplasm] | several | - | - | -
Deaminated Amiodarone Glucuronide (M14) diffusion extracellular to periplasm | Deaminated Amiodarone Glucuronide (M14) [extracellular space] ⇌ Deaminated Amiodarone Glucuronide (M14) [periplasm] | several | - | - | -
Glucuronate transport in via proton symport Deaminated Amiodarone Glucuronide (M14), periplasmatic | Deaminated Amiodarone Glucuronide (M14) [periplasm] + proton [periplasm] → Deaminated Amiodarone Glucuronide (M14) [cytosol] + proton [cytosol] | several | - | - | -
beta-glucuronidase reaction product export Deaminated Amiodarone (M5), periplasmatic | Deaminated Amiodarone (M5) [cytosol] → Deaminated Amiodarone (M5) [periplasm] | several | - | - | -
Deaminated Amiodarone (M5) diffusion extracellular to periplasm | Deaminated Amiodarone (M5) [extracellular space] ⇌ Deaminated Amiodarone (M5) [periplasm] | several | - | - | -
2-deoxyadenosine diffusion extracellular to periplasm | 2-deoxyadenosine [extracellular space] ⇌ 2-deoxyadenosine [periplasm] | several | - | - | -
deoxyadenosine transport in via proton symport reversible, periplasmatic | 2-deoxyadenosine [periplasm] + proton [periplasm] ⇌ 2-deoxyadenosine [cytosol] + proton [cytosol] | several | - | - | -
Diclofenac Acyl Glucuronide diffusion extracellular to periplasm | Diclofenac Acyl Glucuronide [extracellular space] ⇌ Diclofenac Acyl Glucuronide [periplasm] | several | - | - | -
Glucuronate transport in via proton symport Diclofenac Acyl Glucuronide, periplasmatic | Diclofenac Acyl Glucuronide [periplasm] + proton [periplasm] → Diclofenac Acyl Glucuronide [cytosol] + proton [cytosol] | several | - | - | -
beta-glucuronidase reaction product export Diclofenac, periplasmatic | Diclofenac [cytosol] → Diclofenac [periplasm] | several | - | - | -
Diclofenac diffusion extracellular to periplasm | Diclofenac [extracellular space] ⇌ Diclofenac [periplasm] | several | - | - | -
deoxycholic acid diffusion extracellular to periplasm | deoxycholic acid [extracellular space] ⇌ deoxycholic acid [periplasm] | several | - | - | -
Deoxycytidine diffusion extracellular to periplasm | Deoxycytidine [extracellular space] ⇌ Deoxycytidine [periplasm] | several | - | - | -
deoxycytidine transport in via proton symport reversible, periplasmatic | Deoxycytidine [periplasm] + proton [periplasm] ⇌ Deoxycytidine [cytosol] + proton [cytosol] | several | - | - | -
Di-N-Desethylamiodarone Glucuronide Conjugate (DDEA_Glc)  diffusion extracellular to periplasm | Di-N-Desethylamiodarone Glucuronide Conjugate (DDEA_Glc) [extracellular space] ⇌ Di-N-Desethylamiodarone Glucuronide Conjugate (DDEA_Glc) [periplasm] | several | - | - | -
Glucuronate transport in via proton symport Di-N-Desethylamiodarone Glucuronide Conjugate (DDEA_Glc), periplasmatic | Di-N-Desethylamiodarone Glucuronide Conjugate (DDEA_Glc) [periplasm] + proton [periplasm] → Di-N-Desethylamiodarone Glucuronide Conjugate (DDEA_Glc) [cytosol] + proton [cytosol] | several | - | - | -
beta-glucuronidase reaction product export Di-N-Desethylamiodarone (DDEA), periplasmatic | Di-N-Desethylamiodarone (DDEA) [cytosol] → Di-N-Desethylamiodarone (DDEA) [periplasm] | several | - | - | -
Di-N-Desethylamiodarone (DDEA)  diffusion extracellular to periplasm | Di-N-Desethylamiodarone (DDEA) [extracellular space] ⇌ Di-N-Desethylamiodarone (DDEA) [periplasm] | several | - | - | -
Desmethylastemozole Glucuronide diffusion extracellular to periplasm | Desmethylastemozole Glucuronide [extracellular space] ⇌ Desmethylastemozole Glucuronide [periplasm] | several | - | - | -
Glucuronate transport in via proton symport Desmethylastemozole Glucuronide, periplasmatic | Desmethylastemozole Glucuronide [periplasm] + proton [periplasm] → Desmethylastemozole Glucuronide [cytosol] + proton [cytosol] | several | - | - | -
beta-glucuronidase reaction product export Desmethylastemizole, periplasmatic | Desmethylastemizole [cytosol] → Desmethylastemizole [periplasm] | several | - | - | -
Desmethylastemizole diffusion extracellular to periplasm | Desmethylastemizole [extracellular space] ⇌ Desmethylastemizole [periplasm] | several | - | - | -
Gemcitabine diffusion extracellular to periplasm | Gemcitabine [extracellular space] ⇌ Gemcitabine [periplasm] | several | - | - | -
Cytidine Deaminase (Gemcitabine), periplasmatic | Gemcitabine + Water + proton → 2,2-Difluorodeoxyuridine + Ammonium | periplasm | - | - | -
2,2-Difluorodeoxyuridine diffusion extracellular to periplasm | 2,2-Difluorodeoxyuridine [extracellular space] ⇌ 2,2-Difluorodeoxyuridine [periplasm] | several | - | - | -
glycochenodeoxycholate diffusion extracellular to periplasm | glycochenodeoxycholate [extracellular space] ⇌ glycochenodeoxycholate [periplasm] | several | - | - | -
Deoxyguanosine diffusion extracellular to periplasm | Deoxyguanosine [extracellular space] ⇌ Deoxyguanosine [periplasm] | several | - | - | -
deoxyguanosine transport in via proton symport, periplasmatic | Deoxyguanosine [periplasm] + proton [periplasm] → Deoxyguanosine [cytosol] + proton [cytosol] | several | - | - | -
2,3-dihydroxicinnamic acid diffusion extracellular to periplasm | 2,3-dihydroxicinnamic acid [extracellular space] ⇌ 2,3-dihydroxicinnamic acid [periplasm] | several | - | - | -
2,3-dihydroxicinnamic acid transport in via proton symport reversible, periplasmatic | 2,3-dihydroxicinnamic acid [periplasm] + proton [periplasm] ⇌ 2,3-dihydroxicinnamic acid [cytosol] + proton [cytosol] | several | - | - | -
3-(2,3-Dihydroxyphenyl)propanoate diffusion extracellular to periplasm | 3-(2,3-Dihydroxyphenyl)propanoate [extracellular space] ⇌ 3-(2,3-Dihydroxyphenyl)propanoate [periplasm] | several | - | - | -
3-(2,3-Dihydroxyphenyl)propanoate transport in via proton symport reversible, periplasmatic | 3-(2,3-Dihydroxyphenyl)propanoate [periplasm] + proton [periplasm] ⇌ 3-(2,3-Dihydroxyphenyl)propanoate [cytosol] + proton [cytosol] | several | - | - | -
Digoxin 16-Glucuronide diffusion extracellular to periplasm | Digoxin 16-Glucuronide [extracellular space] ⇌ Digoxin 16-Glucuronide [periplasm] | several | - | - | -
Glucuronate transport in via proton symport Digoxin 16-Glucuronide, periplasmatic | Digoxin 16-Glucuronide [periplasm] + proton [periplasm] → Digoxin 16-Glucuronide [cytosol] + proton [cytosol] | several | - | - | -
beta-glucuronidase reaction product export Digoxin, periplasmatic | Digoxin [cytosol] → Digoxin [periplasm] | several | - | - | -
Digoxin diffusion extracellular to periplasm | Digoxin [extracellular space] ⇌ Digoxin [periplasm] | several | - | - | -
Deoxyinosine diffusion extracellular to periplasm | Deoxyinosine [extracellular space] ⇌ Deoxyinosine [periplasm] | several | - | - | -
deoxyinosine transport in via proton symport, periplasmatic | Deoxyinosine [periplasm] + proton [periplasm] → Deoxyinosine [cytosol] + proton [cytosol] | several | - | - | -
Deleobuvir Glucuronide diffusion extracellular to periplasm | Deleobuvir Glucuronide [extracellular space] ⇌ Deleobuvir Glucuronide [periplasm] | several | - | - | -
Glucuronate transport in via proton symport Deleobuvir Glucuronide, periplasmatic | Deleobuvir Glucuronide [periplasm] + proton [periplasm] → Deleobuvir Glucuronide [cytosol] + proton [cytosol] | several | - | - | -
beta-glucuronidase reaction product export Deleobuvir, periplasmatic | Deleobuvir [cytosol] → Deleobuvir [periplasm] | several | - | - | -
Deleobuvir diffusion extracellular to periplasm | Deleobuvir [extracellular space] ⇌ Deleobuvir [periplasm] | several | - | - | -
Dimethylamine diffusion extracellular to periplasm | Dimethylamine [extracellular space] ⇌ Dimethylamine [periplasm] | several | - | - | -
Dimethylamine transport via proton symport, reversible, periplasmatic | Dimethylamine [periplasm] + proton [periplasm] ⇌ Dimethylamine [cytosol] + proton [cytosol] | several | - | - | -
Dimethyl sulfoxide diffusion extracellular to periplasm | Dimethyl sulfoxide [extracellular space] ⇌ Dimethyl sulfoxide [periplasm] | several | - | - | -
Dimethyl sulfide diffusion extracellular to periplasm | Dimethyl sulfide [extracellular space] ⇌ Dimethyl sulfide [periplasm] | several | - | - | -
beta-glucuronidase reaction product export 5-O-Desmethyl Donepezil, periplasmatic | 5-O-Desmethyl Donepezil [cytosol] → 5-O-Desmethyl Donepezil [periplasm] | several | - | - | -
5-O-Desmethyl Donepezil diffusion extracellular to periplasm | 5-O-Desmethyl Donepezil [extracellular space] ⇌ 5-O-Desmethyl Donepezil [periplasm] | several | - | - | -
beta-glucuronidase reaction product export 6-O-Desmethyldonepezil, periplasmatic | 6-O-Desmethyldonepezil [cytosol] → 6-O-Desmethyldonepezil [periplasm] | several | - | - | -
6-O-Desmethyldonepezil diffusion extracellular to periplasm | 6-O-Desmethyldonepezil [extracellular space] ⇌ 6-O-Desmethyldonepezil [periplasm] | several | - | - | -
Donepezil Metabolite M11 diffusion extracellular to periplasm | Donepezil Metabolite M11 [extracellular space] ⇌ Donepezil Metabolite M11 [periplasm] | several | - | - | -
Glucuronate transport in via proton symport Donepezil Metabolite M11, periplasmatic | Donepezil Metabolite M11 [periplasm] + proton [periplasm] → Donepezil Metabolite M11 [cytosol] + proton [cytosol] | several | - | - | -
Donepezil Metabolite M12 diffusion extracellular to periplasm | Donepezil Metabolite M12 [extracellular space] ⇌ Donepezil Metabolite M12 [periplasm] | several | - | - | -
Glucuronate transport in via proton symport Donepezil Metabolite M12, periplasmatic | Donepezil Metabolite M12 [periplasm] + proton [periplasm] → Donepezil Metabolite M12 [cytosol] + proton [cytosol] | several | - | - | -
Donepezil Metabolite M13 diffusion extracellular to periplasm | Donepezil Metabolite M13 [extracellular space] ⇌ Donepezil Metabolite M13 [periplasm] | several | - | - | -
Glucuronate transport in via proton symport Donepezil Metabolite M13, periplasmatic | Donepezil Metabolite M13 [periplasm] + proton [periplasm] → Donepezil Metabolite M13 [cytosol] + proton [cytosol] | several | - | - | -
Donepezil Metabolite M14 diffusion extracellular to periplasm | Donepezil Metabolite M14 [extracellular space] ⇌ Donepezil Metabolite M14 [periplasm] | several | - | - | -
Glucuronate transport in via proton symport Donepezil Metabolite M14, periplasmatic | Donepezil Metabolite M14 [periplasm] + proton [periplasm] → Donepezil Metabolite M14 [cytosol] + proton [cytosol] | several | - | - | -
beta-glucuronidase reaction product export Donepezil Metabolite M9, periplasmatic | Donepezil Metabolite M9 [cytosol] → Donepezil Metabolite M9 [periplasm] | several | - | - | -
Donepezil Metabolite M9 diffusion extracellular to periplasm | Donepezil Metabolite M9 [extracellular space] ⇌ Donepezil Metabolite M9 [periplasm] | several | - | - | -
Etravarine Dihydroxylated Glucuronide diffusion extracellular to periplasm | Etravarine Dihydroxylated Glucuronide [extracellular space] ⇌ Etravarine Dihydroxylated Glucuronide [periplasm] | several | - | - | -
Glucuronate transport in via proton symport Etravarine Dihydroxylated Glucuronide, periplasmatic | Etravarine Dihydroxylated Glucuronide [periplasm] + proton [periplasm] → Etravarine Dihydroxylated Glucuronide [cytosol] + proton [cytosol] | several | - | - | -
beta-glucuronidase reaction product export Etravarine Dihydroxylated (M4  M5  M6), periplasmatic | Etravarine Dihydroxylated (M4, M5, M6) [cytosol] → Etravarine Dihydroxylated (M4, M5, M6) [periplasm] | several | - | - | -
Etravarine Dihydroxylated (M4, M5, M6) diffusion extracellular to periplasm | Etravarine Dihydroxylated (M4, M5, M6) [extracellular space] ⇌ Etravarine Dihydroxylated (M4, M5, M6) [periplasm] | several | - | - | -
Dihydroxyvoriconazole Glucuronide diffusion extracellular to periplasm | Dihydroxyvoriconazole Glucuronide [extracellular space] ⇌ Dihydroxyvoriconazole Glucuronide [periplasm] | several | - | - | -
Glucuronate transport in via proton symport Dihydroxyvoriconazole Glucuronide, periplasmatic | Dihydroxyvoriconazole Glucuronide [periplasm] + proton [periplasm] → Dihydroxyvoriconazole Glucuronide [cytosol] + proton [cytosol] | several | - | - | -
beta-glucuronidase reaction product export Dihydroxyvoriconazole, periplasmatic | Dihydroxyvoriconazole [cytosol] → Dihydroxyvoriconazole [periplasm] | several | - | - | -
Dihydroxyvoriconazole diffusion extracellular to periplasm | Dihydroxyvoriconazole [extracellular space] ⇌ Dihydroxyvoriconazole [periplasm] | several | - | - | -
2-deoxy-D-ribose diffusion extracellular to periplasm | 2-deoxy-D-ribose [extracellular space] ⇌ 2-deoxy-D-ribose [periplasm] | several | - | - | -
Deoxyribose transport via ABC system, periplasmatic | ATP [cytosol] + 2-deoxy-D-ribose [periplasm] + Water [cytosol] → ADP [cytosol] + 2-deoxy-D-ribose [cytosol] + proton [cytosol] + hydrogenphosphate [cytosol] | several | - | - | -
Deoxyuridine diffusion extracellular to periplasm | Deoxyuridine [extracellular space] ⇌ Deoxyuridine [periplasm] | several | - | - | -
deoxyuridine transport in via proton symport, periplasmatic | Deoxyuridine [periplasm] + proton [periplasm] → Deoxyuridine [cytosol] + proton [cytosol] | several | - | - | -
Dextrorphan O-Glucuronide diffusion extracellular to periplasm | Dextrorphan O-Glucuronide [extracellular space] ⇌ Dextrorphan O-Glucuronide [periplasm] | several | - | - | -
Glucuronate transport in via proton symport Dextrorphan O-Glucuronide, periplasmatic | Dextrorphan O-Glucuronide [periplasm] + proton [periplasm] → Dextrorphan O-Glucuronide [cytosol] + proton [cytosol] | several | - | - | -
beta-glucuronidase reaction product export Dextrorphan, periplasmatic | Dextrorphan [cytosol] → Dextrorphan [periplasm] | several | - | - | -
Dextrorphan diffusion extracellular to periplasm | Dextrorphan [extracellular space] ⇌ Dextrorphan [periplasm] | several | - | - | -
Efavirenz Glucuronide diffusion extracellular to periplasm | Efavirenz Glucuronide [extracellular space] ⇌ Efavirenz Glucuronide [periplasm] | several | - | - | -
Glucuronate transport in via proton symport Efavirenz Glucuronide, periplasmatic | Efavirenz Glucuronide [periplasm] + proton [periplasm] → Efavirenz Glucuronide [cytosol] + proton [cytosol] | several | - | - | -
beta-glucuronidase reaction product export Efavirenz, periplasmatic | Efavirenz [cytosol] → Efavirenz [periplasm] | several | - | - | -
Efavirenz diffusion extracellular to periplasm | Efavirenz [extracellular space] ⇌ Efavirenz [periplasm] | several | - | - | -
Eltrombopag Glucuronide (M2) diffusion extracellular to periplasm | Eltrombopag Glucuronide (M2) [extracellular space] ⇌ Eltrombopag Glucuronide (M2) [periplasm] | several | - | - | -
Glucuronate transport in via proton symport Eltrombopag Glucuronide (M2), periplasmatic | Eltrombopag Glucuronide (M2) [periplasm] + proton [periplasm] → Eltrombopag Glucuronide (M2) [cytosol] + proton [cytosol] | several | - | - | -
Eltrombopag M3 (Glucuronide Conjugate) diffusion extracellular to periplasm | Eltrombopag M3 (Glucuronide Conjugate) [extracellular space] ⇌ Eltrombopag M3 (Glucuronide Conjugate) [periplasm] | several | - | - | -
Glucuronate transport in via proton symport Eltrombopag M3 (Glucuronide Conjugate), periplasmatic | Eltrombopag M3 (Glucuronide Conjugate) [periplasm] + proton [periplasm] → Eltrombopag M3 (Glucuronide Conjugate) [cytosol] + proton [cytosol] | several | - | - | -
Eltrombopag M4 (Glucuronide Conjugate) diffusion extracellular to periplasm | Eltrombopag M4 (Glucuronide Conjugate) [extracellular space] ⇌ Eltrombopag M4 (Glucuronide Conjugate) [periplasm] | several | - | - | -
Glucuronate transport in via proton symport Eltrombopag M4 (Glucuronide Conjugate), periplasmatic | Eltrombopag M4 (Glucuronide Conjugate) [periplasm] + proton [periplasm] → Eltrombopag M4 (Glucuronide Conjugate) [cytosol] + proton [cytosol] | several | - | - | -
beta-glucuronidase reaction product export Eltrombopag, periplasmatic | Eltrombopag [cytosol] → Eltrombopag [periplasm] | several | - | - | -
Eltrombopag diffusion extracellular to periplasm | Eltrombopag [extracellular space] ⇌ Eltrombopag [periplasm] | several | - | - | -
17beta-estradiol 3-glucosiduronic acid diffusion extracellular to periplasm | 17beta-estradiol 3-glucosiduronic acid [extracellular space] ⇌ 17beta-estradiol 3-glucosiduronic acid [periplasm] | several | - | - | -
Glucuronate transport in via proton symport estradiol-17-glucuronide, periplasmatic | 17beta-estradiol 3-glucosiduronic acid [periplasm] + proton [periplasm] → 17beta-estradiol 3-glucosiduronic acid [cytosol] + proton [cytosol] | several | - | - | -
beta-glucuronidase reaction product export estradiol, periplasmatic | Estradiol c [cytosol] → Estradiol c [periplasm] | several | - | - | -
estradiol diffusion extracellular to periplasm | Estradiol c [extracellular space] ⇌ Estradiol c [periplasm] | several | - | - | -
16-Glucuronide-estriol diffusion extracellular to periplasm | 16-Glucuronide-estriol [extracellular space] ⇌ 16-Glucuronide-estriol [periplasm] | several | - | - | -
Glucuronate transport in via proton symport estriol-16-glucuronide, periplasmatic | 16-Glucuronide-estriol [periplasm] + proton [periplasm] → 16-Glucuronide-estriol [cytosol] + proton [cytosol] | several | - | - | -
beta-glucuronidase reaction product export estriol, periplasmatic | Estriol c [cytosol] → Estriol c [periplasm] | several | - | - | -
estriol diffusion extracellular to periplasm | Estriol c [extracellular space] ⇌ Estriol c [periplasm] | several | - | - | -
estrone 3-glucosiduronic acid diffusion extracellular to periplasm | estrone 3-glucosiduronic acid [extracellular space] ⇌ estrone 3-glucosiduronic acid [periplasm] | several | - | - | -
Glucuronate transport in via proton symport Estrone-3-glucuronide, periplasmatic | estrone 3-glucosiduronic acid [periplasm] + proton [periplasm] → estrone 3-glucosiduronic acid [cytosol] + proton [cytosol] | several | - | - | -
estrone diffusion extracellular to periplasm | Estrone cytosol [extracellular space] ⇌ Estrone cytosol [periplasm] | several | - | - | -
beta-glucuronidase reaction product export estrone, periplasmatic | Estrone cytosol [cytosol] → Estrone cytosol [periplasm] | several | - | - | -
etha[c] diffusion extracellular to periplasm | Ethanolamine [extracellular space] ⇌ Ethanolamine [periplasm] | several | - | - | -
Ethanolamine transport in via proton symport, periplasmatic | Ethanolamine [periplasm] + proton [periplasm] → Ethanolamine [cytosol] + proton [cytosol] | several | - | - | -
ethanesulfonate diffusion extracellular to periplasm | ethanesulfonate [extracellular space] ⇌ ethanesulfonate [periplasm] | several | - | - | -
ethanesulfonate transport via ABC system, periplasmatic | ATP [cytosol] + ethanesulfonate [periplasm] + Water [cytosol] → ADP [cytosol] + ethanesulfonate [cytosol] + proton [cytosol] + hydrogenphosphate [cytosol] | several | - | - | -
ethanol diffusion extracellular to periplasm | Ethanol [extracellular space] ⇌ Ethanol [periplasm] | several | - | - | -
ethanol reversible transport via proton symport, periplasmatic | Ethanol [periplasm] + proton [periplasm] ⇌ Ethanol [cytosol] + proton [cytosol] | several | - | - | -
Ezetimibe Glucuronide diffusion extracellular to periplasm | Ezetimibe Glucuronide [extracellular space] ⇌ Ezetimibe Glucuronide [periplasm] | several | - | - | -
Glucuronate transport in via proton symport Ezetimibe Glucuronide, periplasmatic | Ezetimibe Glucuronide [periplasm] + proton [periplasm] → Ezetimibe Glucuronide [cytosol] + proton [cytosol] | several | - | - | -
beta-glucuronidase reaction product export Ezetimibe, periplasmatic | Ezetimibe [cytosol] → Ezetimibe [periplasm] | several | - | - | -
Ezetimibe diffusion extracellular to periplasm | Ezetimibe [extracellular space] ⇌ Ezetimibe [periplasm] | several | - | - | -
formaldehyde diffusion extracellular to periplasm | formaldehyde [extracellular space] ⇌ formaldehyde [periplasm] | several | - | - | -
Free Diffusion, periplasmatic | formaldehyde [periplasm] ⇌ formaldehyde [cytosol] | several | - | - | -
5-Fluorocytosine diffusion extracellular to periplasm | 5-Fluorocytosine [extracellular space] ⇌ 5-Fluorocytosine [periplasm] | several | - | - | -
5-fluorocytosine transport via Faciliated Diffusion, periplasmatic | 5-Fluorocytosine [periplasm] ⇌ 5-Fluorocytosine [cytosol] | several | - | - | -
Fe2+ diffusion extracellular to periplasm | Fe2+ [extracellular space] ⇌ Fe2+ [periplasm] | several | - | - | -
iron (II) transport via ABC system, periplasmatic | ATP [cytosol] + Fe2+ [periplasm] + Water [cytosol] → ADP [cytosol] + Fe2+ [cytosol] + proton [cytosol] + hydrogenphosphate [cytosol] | several | - | - | -
Fe3+ diffusion extracellular to periplasm | Fe3+ [extracellular space] ⇌ Fe3+ [periplasm] | several | - | - | -
iron (III) transport via ABC system, periplasmatic | ATP [cytosol] + Fe3+ [periplasm] + Water [cytosol] → ADP [cytosol] + Fe3+ [cytosol] + proton [cytosol] + hydrogenphosphate [cytosol] | several | 3.6.3.30 | - | -
iron III transport, periplasmatic | Fe3+ [periplasm] → Fe3+ [cytosol] | several | - | - | -
Ferrichrome diffusion extracellular to periplasm | Ferrichrome [extracellular space] ⇌ Ferrichrome [periplasm] | several | - | - | -
Ferrichrome transport via ABC module, periplasmatic | ATP [cytosol] + Ferrichrome [periplasm] + Water [cytosol] → ADP [cytosol] + Ferrichrome [cytosol] + proton [cytosol] + hydrogenphosphate [cytosol] | several | 3.6.3.34 | - | -
Folate secretion, periplasmatic | Folate [cytosol] → Folate [periplasm] | several | - | - | -
Folate diffusion extracellular to periplasm | Folate [extracellular space] ⇌ Folate [periplasm] | several | - | - | -
Formate diffusion extracellular to periplasm | Formate [extracellular space] ⇌ Formate [periplasm] | several | - | - | -
formate transport in via proton symport, periplasmatic | Formate [periplasm] + proton [periplasm] ⇌ Formate [cytosol] + proton [cytosol] | several | - | - | -
D-Fructuronate diffusion extracellular to periplasm | D-Fructuronate [extracellular space] ⇌ D-Fructuronate [periplasm] | several | - | - | -
D-fructuronate transport via proton symport, reversible, periplasmatic | D-Fructuronate [periplasm] + proton [periplasm] ⇌ D-Fructuronate [cytosol] + proton [cytosol] | several | - | - | -
D-Fructose diffusion extracellular to periplasm | D-Fructose [extracellular space] ⇌ D-Fructose [periplasm] | several | - | - | -
D-fructose transport via PEP:Pyr PTS, periplasmatic | D-Fructose [periplasm] + Phosphoenolpyruvate [cytosol] → D-Fructose 1-phosphate [cytosol] + Pyruvate [cytosol] | several | - | - | -
L-Fucose 1-phosphate diffusion extracellular to periplasm | L-Fucose 1-phosphate [extracellular space] ⇌ L-Fucose 1-phosphate [periplasm] | several | - | - | -
Fucose 1-phosphate transport via phosphate antiport, periplasmatic | L-Fucose 1-phosphate [periplasm] + 2 hydrogenphosphate [cytosol] ⇌ L-Fucose 1-phosphate [cytosol] + 2 hydrogenphosphate [periplasm] | several | - | - | -
Fumarate diffusion extracellular to periplasm | Fumarate [extracellular space] ⇌ Fumarate [periplasm] | several | - | - | -
Fumarate transport via proton symport (2 H), periplasmatic | Fumarate [periplasm] + 2 proton [periplasm] → Fumarate [cytosol] + 2 proton [cytosol] | several | - | - | -
Fumarate transport via diffusion, periplasmatic | Fumarate [cytosol] ⇌ Fumarate [periplasm] | several | - | - | -
fumarate irreversible transport via symport, periplasmatic | Fumarate [periplasm] + proton [periplasm] → Fumarate [cytosol] + proton [cytosol] | several | - | - | -
fluvstatin-glucuronide diffusion extracellular to periplasm | fluvstatin-glucuronide [extracellular space] ⇌ fluvstatin-glucuronide [periplasm] | several | - | - | -
Glucuronate transport in via proton symport fluvstatin-glucuronide, periplasmatic | fluvstatin-glucuronide [periplasm] + proton [periplasm] → fluvstatin-glucuronide [cytosol] + proton [cytosol] | several | - | - | -
des-isopropyl-dihydro-fluvastatin-tetranor-glucuronide diffusion extracellular to periplasm | des-isopropyl-dihydro-fluvastatin-tetranor-glucuronide [extracellular space] ⇌ des-isopropyl-dihydro-fluvastatin-tetranor-glucuronide [periplasm] | several | - | - | -
Glucuronate transport in via proton symport des-isopropyl-dihydro-fluvastatin-tetranor-glucuronide, periplasmatic | des-isopropyl-dihydro-fluvastatin-tetranor-glucuronide [periplasm] + proton [periplasm] → des-isopropyl-dihydro-fluvastatin-tetranor-glucuronide [cytosol] + proton [cytosol] | several | - | - | -
beta-glucuronidase reaction product export des-isopropyl-dihydro-fluvastatin-tetranor, periplasmatic | des-isopropyl-dihydro-fluvastatin-tetranor [cytosol] → des-isopropyl-dihydro-fluvastatin-tetranor [periplasm] | several | - | - | -
des-isopropyl-dihydro-fluvastatin-tetranor diffusion extracellular to periplasm | des-isopropyl-dihydro-fluvastatin-tetranor [extracellular space] ⇌ des-isopropyl-dihydro-fluvastatin-tetranor [periplasm] | several | - | - | -
beta-glucuronidase reaction product export fluvastatin, periplasmatic | fluvastatin [cytosol] → fluvastatin [periplasm] | several | - | - | -
fluvastatin diffusion extracellular to periplasm | fluvastatin [extracellular space] ⇌ fluvastatin [periplasm] | several | - | - | -
D-Glucose 6-phosphate diffusion extracellular to periplasm | D-Glucose 6-phosphate [extracellular space] ⇌ D-Glucose 6-phosphate [periplasm] | several | - | - | -
Glucose-6-phosphate transport via phosphate antiport, periplasmatic | D-Glucose 6-phosphate [periplasm] + 2 hydrogenphosphate [cytosol] → D-Glucose 6-phosphate [cytosol] + 2 hydrogenphosphate [periplasm] | several | - | - | -
D-Galactonate diffusion extracellular to periplasm | D-Galactonate [extracellular space] ⇌ D-Galactonate [periplasm] | several | - | - | -
D-galactonate transport via proton symport, reversible, periplasmatic | D-Galactonate [periplasm] + proton [periplasm] ⇌ D-Galactonate [cytosol] + proton [cytosol] | several | - | - | -
D-Galactarate diffusion extracellular to periplasm | D-Galactarate [extracellular space] ⇌ D-Galactarate [periplasm] | several | - | - | -
galactarate transport in via proton symport, periplasmatic | D-Galactarate [periplasm] + proton [periplasm] ⇌ D-Galactarate [cytosol] + proton [cytosol] | several | - | - | -
galactitol diffusion extracellular to periplasm | galactitol [extracellular space] ⇌ galactitol [periplasm] | several | - | - | -
Galactitol transport via PEP:Pyr PTS, periplasmatic | galactitol [periplasm] + Phosphoenolpyruvate [cytosol] → Galactitol 1-phosphate [cytosol] + Pyruvate [cytosol] | several | - | - | -
galacturonate transport in via proton symport, periplasmatic | D-Galacturonate [cytosol] + proton [cytosol] ⇌ D-Galacturonate [periplasm] + proton [periplasm] | several | - | - | -
D-Galacturonate diffusion extracellular to periplasm | D-Galacturonate [extracellular space] ⇌ D-Galacturonate [periplasm] | several | - | - | -
D-Galactose diffusion extracellular to periplasm | D-Galactose [extracellular space] ⇌ D-Galactose [periplasm] | several | - | - | -
D-galactose transport via ABC system, periplasmatic | ATP [cytosol] + D-Galactose [periplasm] + Water [cytosol] → ADP [cytosol] + D-Galactose [cytosol] + proton [cytosol] + hydrogenphosphate [cytosol] | several | 3.6.3.17 | - | -
Galactose Transport (Uniport), periplasmatic | D-Galactose [periplasm] ⇌ D-Galactose [cytosol] | several | - | - | -
D-Galactose Transport via Proton Symport, periplasmatic | D-Galactose [periplasm] + 2 proton [periplasm] → D-Galactose [cytosol] + 2 proton [cytosol] | several | - | - | -
D-Glucosamine diffusion extracellular to periplasm | D-Glucosamine [extracellular space] ⇌ D-Glucosamine [periplasm] | several | - | - | -
D-glucosamine transport via PEP:Pyr PTS, periplasmatic | D-Glucosamine [periplasm] + Phosphoenolpyruvate [cytosol] → D-Glucosamine 6-phosphate [cytosol] + Pyruvate [cytosol] | several | - | - | -
gamma-butyrobetaine transport, periplasmatic | gamma-butyrobetaine [cytosol] → gamma-butyrobetaine [periplasm] | several | - | - | -
Glycocholate diffusion extracellular to periplasm | glycocholate [extracellular space] ⇌ glycocholate [periplasm] | several | - | - | -
glucuronide-conjugate of 3-methoxy-acetaminophen diffusion extracellular to periplasm | glucuronide-conjugate of 3-methoxy-acetaminophen [extracellular space] ⇌ glucuronide-conjugate of 3-methoxy-acetaminophen [periplasm] | several | - | - | -
Glucuronate transport in via proton symport glucuronide-conjugate of 3-methoxy-acetaminophen, periplasmatic | glucuronide-conjugate of 3-methoxy-acetaminophen [periplasm] + proton [periplasm] → glucuronide-conjugate of 3-methoxy-acetaminophen [cytosol] + proton [cytosol] | several | - | - | -
D-gluconate diffusion extracellular to periplasm | D-gluconate [extracellular space] ⇌ D-gluconate [periplasm] | several | - | - | -
D-gluconate transport via proton symport, reversible, periplasmatic | D-gluconate [periplasm] + proton [periplasm] ⇌ D-gluconate [cytosol] + proton [cytosol] | several | - | - | -
D-glucarate(2-) diffusion extracellular to periplasm | D-glucarate(2-) [extracellular space] ⇌ D-glucarate(2-) [periplasm] | several | - | - | -
glucarate transport in via proton symport, periplasmatic | D-glucarate(2-) [periplasm] + proton [periplasm] ⇌ D-glucarate(2-) [cytosol] + proton [cytosol] | several | - | - | -
D-glucuronate diffusion extracellular to periplasm | D-glucuronate [extracellular space] ⇌ D-glucuronate [periplasm] | several | - | - | -
glucuronate transport in via proton symport, periplasmatic | D-glucuronate [periplasm] + proton [periplasm] ⇌ D-glucuronate [cytosol] + proton [cytosol] | several | - | - | -
D-glucose diffusion extracellular to periplasm | D-glucose [extracellular space] ⇌ D-glucose [periplasm] | several | - | - | -
D-glucose transport via ABC system, periplasmatic | ATP [cytosol] + D-glucose [periplasm] + Water [cytosol] → ADP [cytosol] + D-glucose [cytosol] + proton [cytosol] + hydrogenphosphate [cytosol] | several | 3.6.3.17 | - | -
D-glucose transport via PEP:Pyr PTS, periplasmatic | D-glucose [periplasm] + Phosphoenolpyruvate [cytosol] → D-Glucose 6-phosphate [cytosol] + Pyruvate [cytosol] | several | - | - | -
L-glutamine diffusion extracellular to periplasm | L-glutamine [extracellular space] ⇌ L-glutamine [periplasm] | several | - | - | -
L-glutamine transport via ABC system, periplasmatic | ATP [cytosol] + L-glutamine [periplasm] + Water [cytosol] → ADP [cytosol] + L-glutamine [cytosol] + proton [cytosol] + hydrogenphosphate [cytosol] | several | 3.6.3.21 | - | -
L-glutamine reversible transport via proton symport, periplasmatic | L-glutamine [periplasm] + proton [periplasm] ⇌ L-glutamine [cytosol] + proton [cytosol] | several | - | - | -
Galantamine Glucuronide diffusion extracellular to periplasm | Galantamine Glucuronide [extracellular space] ⇌ Galantamine Glucuronide [periplasm] | several | - | - | -
Glucuronate transport in via proton symport Galantamine Glucuronide, periplasmatic | Galantamine Glucuronide [periplasm] + proton [periplasm] → Galantamine Glucuronide [cytosol] + proton [cytosol] | several | - | - | -
beta-glucuronidase reaction product export Galantamine, periplasmatic | Galantamine [cytosol] → Galantamine [periplasm] | several | - | - | -
Galantamine diffusion extracellular to periplasm | Galantamine [extracellular space] ⇌ Galantamine [periplasm] | several | - | - | -
L-glutamate diffusion extracellular to periplasm | L-glutamate [extracellular space] ⇌ L-glutamate [periplasm] | several | - | - | -
L-glutamate transport via ABC system, periplasmatic | ATP [cytosol] + L-glutamate [periplasm] + Water [cytosol] → ADP [cytosol] + L-glutamate [cytosol] + proton [cytosol] + hydrogenphosphate [cytosol] | several | 3.6.3.21 | - | -